Organism: Homo sapiens
Category: Metabolite Pathway / Metabolic

Steps
1. NADH + Dihydroxyacetone phosphate + Hydrogen Ion => NAD + Glycerol 3-phosphate; enzyme: Glycerol-3-phosphate dehydrogenase [NAD(+)], cytoplasmic (GPD1)
2. Palmityl-CoA + Glycerol 3-phosphate => Coenzyme A + LPA(16:0/0:0); enzyme: Glycerol-3-phosphate acyltransferase 1, mitochondrial (GPAM)
3. LPA(16:0/0:0) + Tetradecanoyl-CoA => Coenzyme A + PA(16:0/14:0); enzyme: 1-acyl-sn-glycerol-3-phosphate acyltransferase alpha (AGPAT1)
4. Water + PA(16:0/14:0) => DG(16:0/14:0/0:0) + Phosphate; enzyme: Phosphatidate phosphatase LPIN1 (LPIN1)
5. DG(16:0/14:0/0:0) + Meadoyl-CoA => Coenzyme A + TG(16:0/14:0/20:3(5Z,8Z,11Z)); enzyme: Diacylglycerol O-acyltransferase 1 (DGAT1)

Linked pathways
Glycolysis via Dihydroxyacetone phosphate

Proteins
Glycerol-3-phosphate acyltransferase 1, mitochondrial (GPAM, Q9HCL2); Glycerol-3-phosphate dehydrogenase [NAD(+)], cytoplasmic (GPD1, P21695); 1-acyl-sn-glycerol-3-phosphate acyltransferase alpha (AGPAT1, Q99943); Diacylglycerol O-acyltransferase 1 (DGAT1, O75907); Phosphatidate phosphatase LPIN1 (LPIN1, Q14693)

Metabolites
Coenzyme A; DG(16:0/14:0/0:0); Dihydroxyacetone phosphate; Glycerol 3-phosphate; Hydrogen Ion; LPA(16:0/0:0); Meadoyl-CoA; NAD; NADH; PA(16:0/14:0); Palmityl-CoA; Phosphate; TG(16:0/14:0/20:3(5Z,8Z,11Z)); Tetradecanoyl-CoA; Water

Summary
A triglyceride (TG, triacylglycerol, TAG, or triacylglyceride) is an ester derived from glycerol and three fatty acids. Triglycerides are the main constituents of body fat in humans and other animals, as well as vegetable fat. They are also present in the blood to enable the bidirectional transference of adipose fat and blood glucose from the liver, and are a major component of human skin oils. (Wikipedia) De novo biosynthesis of triglycerides is also known as the phosphatidic acid pathway, and it is mainly associated with the liver and adipose tissue. All membrane-localized enzymes are coloured dark green in the image. First, dihydroxyacetone phosphate (or glycerone phosphate) from glycolysis is used by the cytosolic enzyme glycerol-3-phosphate dehydrogenase [NAD(+)] to synthesize sn-glycerol 3-phosphate. Second, the mitochondrial outer membrane enzyme glycerol-3-phosphate acyltransferase esterifies an acyl-group to the sn-1 position of sn-glycerol 3-phosphate to form 1-acyl-sn-glycerol 3-phosphate (lysophosphatidic acid or LPA). The next three steps are localized to the endoplasmic reticulum membrane. The enzyme 1-acyl-sn-glycerol-3-phosphate acyltransferase converts LPA into phosphatidic acid (1,2-diacyl-sn-glycerol 3-phosphate) by esterifying an acyl-group to the sn-2 position of the glycerol backbone. Next, magnesium-dependent phosphatidate phosphatase catalyzes the conversion of phosphatidic acid into diacylglycerol. Last, the enzyme diacylglycerol O-acyltransferase synthesizes triacylglycerol from diacylglycerol and a fatty acyl-CoA.

References
PMID 18238778, PMID 21873652, PMID 16214399, PMID 8944226, PMID 24549054, PMID 7772607, PMID 14702039, PMID 17974005

Pathway: De Novo Triacylglycerol Biosynthesis TG(16:0/14:0/20:3(5Z,8Z,11Z)) (SMP0017620, PW018495)